A KEGG organism pathway
Organism: Pseudomonas sp. VLB120 (Prokaryotes > Bacteria > other Gammaproteobacteria > Pseudomonas)
Derived from the reference map by orthology, which does not show that the pathway is active here.
Only part of this genome's gene assignments is listed here.

[Reactions]
  L-Glutamate => L-Glutamyl 5-phosphate. ATP + L-Glutamate <=> ADP + L-Glutamyl 5-phosphate (R00239, EC 2.7.2.11). Catalysed by glutamate 5-kinase: PVLB_21615.
  L-Glutamyl 5-phosphate => L-Glutamate 5-semialdehyde. L-Glutamate 5-semialdehyde + Orthophosphate + NADP+ <=> L-Glutamyl 5-phosphate + NADPH + H+ (R03313, EC 1.2.1.41). Catalysed by glutamate-5-semialdehyde dehydrogenase: proA (PVLB_22325).

The pathway described above: Carbapenem biosynthesis - Pseudomonas sp. VLB120
KEGG pathway psv00332
Class: Metabolism > Biosynthesis of other secondary metabolites
